Cardiolipin Biosynthesis CL(13:0/16:0/i-20:0/22:0) (SMP0622127)

Organism: Rattus norvegicus
Category: Metabolite Pathway / Metabolic
Propagated by homology from SMP0195205

Summary:
Cardiolipin (CL) is an important component of the inner mitochondrial membrane where it constitutes about 20% of the total lipid composition. It is essential for the optimal function of numerous enzymes that are involved in mitochondrial energy metabolism (Wikipedia). Cardiolipin biosynthesis occurs mainly in the mitochondria, but there also exists an alternative synthesis route for CDP-diacylglycerol that takes place in the endoplasmic reticulum. This second route may supplement this pathway. All membrane-localized enzymes are coloured dark green in the image. First, dihydroxyacetone phosphate (or glycerone phosphate) from glycolysis is used by the cytosolic enzyme glycerol-3-phosphate dehydrogenase [NAD(+)] to synthesize sn-glycerol 3-phosphate. Second, the mitochondrial outer membrane enzyme glycerol-3-phosphate acyltransferase esterifies an acyl-group to the sn-1 position of sn-glycerol 3-phosphate to form 1-acyl-sn-glycerol 3-phosphate (lysophosphatidic acid or LPA). Third, the enzyme 1-acyl-sn-glycerol-3-phosphate acyltransferase converts LPA into phosphatidic acid (PA or 1,2-diacyl-sn-glycerol 3-phosphate) by esterifying an acyl-group to the sn-2 position of the glycerol backbone. PA is then transferred to the inner mitochondrial membrane to continue cardiolipin synthesis. Fourth, magnesium-dependent phosphatidate cytidylyltransferase catalyzes the conversion of PA into CDP-diacylglycerol. Fifth, CDP-diacylglycerol--glycerol-3-phosphate 3-phosphatidyltransferase synthesizes phosphatidylglycerophosphate (PGP). Sixth, phosphatidylglycerophosphatase and protein-tyrosine phosphatase dephosphorylates PGP to form phosphatidylglycerol (PG). Last, cardiolipin synthase catalyzes the synthesis of cardiolipin by transferring a phosphatidyl group from a second CDP-diacylglycerol to PG. It requires a divalent metal cation cofactor.

References:
PMID 15057822, PMID 22673903, PMID 15489334, PMID 15632090